Inorganic Ion Transport and Metabolism in an organism or community that the file does not name
Subsystem of KG11 (YunliEricHsieh/IMIC), a genome-scale metabolic model of an organism or community that the file does not name. It holds 4 reactions and 28 genes.
The model file names no subsystems; reactions are grouped by the subsystem or pathway that their identifiers have in BiGG, VMH, KEGG or MetaCyc, so a group may be only a fragment of its pathway.

reaction | equation | compartment | EC | gene rule | PMID
rxn05145_c0: phosphate-transporting ATPase | H2O [cytosol] + ATP [cytosol] + Phosphate [extracellular space] → ADP [cytosol] + 2 Phosphate [cytosol] + H+ [cytosol] | several | 3.6.3.27, 7.3.2.1 | gene-HRD57_09400.CDS and gene-HRD57_01705.CDS and gene-HRD57_11410.CDS and gene-HRD57_04025.CDS and gene-HRD57_09405.CDS and gene-HRD57_06805.CDS and gene-HRD57_01435.CDS and gene-HRD57_01920.CDS and gene-HRD57_03700.CDS and gene-HRD57_07165.CDS and gene-HRD57_09050.CDS and gene-HRD57_00790.CDS and gene-HRD57_02410.CDS and gene-HRD57_04215.CDS and gene-HRD57_01910.CDS and gene-HRD57_03705.CDS and gene-HRD57_02335.CDS and gene-HRD57_01820.CDS and gene-HRD57_04150.CDS and gene-HRD57_01815.CDS and gene-HRD57_01440.CDS and gene-HRD57_01430.CDS and gene-HRD57_04735.CDS and gene-HRD57_01225.CDS and gene-HRD57_04100.CDS and gene-HRD57_01905.CDS and gene-HRD57_00315.CDS and gene-HRD57_08225.CDS | -
rxn08924_c0: Mg2+-importing ATPase | H2O [cytosol] + ATP [cytosol] + Mg [extracellular space] → ADP [cytosol] + Phosphate [cytosol] + H+ [cytosol] + Mg [cytosol] | several | 3.6.3.2 | - | -
rxn05195_c0: ATP phosphohydrolase (ferric-ion-transporting) | H2O [cytosol] + ATP [cytosol] + fe3 [extracellular space] → ADP [cytosol] + Phosphate [cytosol] + H+ [cytosol] + fe3 [cytosol] | several | 3.6.3.30 | - | -
rxn08502_e0: enterobactin Fe(III) binding (spontaneous) | Enterobactin + fe3 → Fe-enterochlin | extracellular space | - | - | -

Genes: gene-HRD57_09400.CDS, gene-HRD57_01705.CDS, gene-HRD57_11410.CDS, gene-HRD57_04025.CDS, gene-HRD57_09405.CDS, gene-HRD57_06805.CDS, gene-HRD57_01435.CDS, gene-HRD57_01920.CDS, gene-HRD57_03700.CDS, gene-HRD57_07165.CDS, gene-HRD57_09050.CDS, gene-HRD57_00790.CDS, gene-HRD57_02410.CDS, gene-HRD57_04215.CDS, gene-HRD57_01910.CDS, gene-HRD57_03705.CDS, gene-HRD57_02335.CDS, gene-HRD57_01820.CDS, gene-HRD57_04150.CDS, gene-HRD57_01815.CDS, gene-HRD57_01440.CDS, gene-HRD57_01430.CDS, gene-HRD57_04735.CDS, gene-HRD57_01225.CDS, gene-HRD57_04100.CDS, gene-HRD57_01905.CDS, gene-HRD57_00315.CDS, gene-HRD57_08225.CDS